AGORA2 Lactobacillus casei 12A: Ascorbate and aldarate metabolism
Organism: Lactobacillus casei 12A
4 reactions and 4 genes.
Reactions are grouped by the subsystem they have in other AGORA2 strains.

1. L-ascorbate 6-phosphate lactonase, EC 3.1.1.-
   L-ascorbate-6-phosphate + H2O => 3-keto-L-gulonate-6-phosphate + H+  (cytoplasm)
   Genes: P258_RS0103595

2. galactarate dehydratase, EC 4.2.1.42
   D-Galactarate => 5-Dehydro-4-deoxy-D-glucarate + H2O  (cytoplasm)
   Genes: P258_RS01000000116125 or WP_003566687.1

3. glucarate dehydratase, EC 4.2.1.40
   D-glucarate(2-) => 5-Dehydro-4-deoxy-D-glucarate + H2O  (cytoplasm)
   Genes: WP_003562991.1

4. D-glucarate hydro-lyase, EC 4.2.1.40
   D-glucarate(2-) => 2-Dehydro-3-deoxy-D-glucarate + H2O  (cytoplasm)
   Genes: WP_003562991.1